# Nucleotide metabolism - Fructilactobacillus vespulae
KEGG pathway fvs01232
Organism: Fructilactobacillus vespulae (Prokaryotes > Bacteria > Bacilli > Fructilactobacillus)
Projected from a reference pathway through KEGG orthologs, so not all of it need apply to this organism.
Only part of this genome's gene assignments is listed here.
Class: Pathway map

Deoxyribonucleotide biosynthesis, ADP/GDP/CDP/UDP => dATP/dGTP/dCTP/dUTP (module M00053, complete in this genome)
Step 1: ADP => dADP. dADP + Thioredoxin disulfide + H2O <=> Thioredoxin + ADP (R02017, EC 1.17.4.1). Catalysed by ribonucleoside-diphosphate reductase alpha chain: nrdE (R4B61_07200); ribonucleoside-diphosphate reductase beta chain: nrdF (R4B61_07205).
Step 2: dADP <=> dATP. ATP + dADP <=> ADP + dATP (R01137, EC 2.7.4.6). Catalysed by nucleoside-diphosphate kinase: ndk (R4B61_04665).
Step 3: New starting compound: GDP => dGDP. dGDP + Thioredoxin disulfide + H2O <=> GDP + Thioredoxin (R02019, EC 1.17.4.1). Catalysed by ribonucleoside-diphosphate reductase alpha chain: nrdE; ribonucleoside-diphosphate reductase beta chain: nrdF.
Step 4: dGDP <=> dGTP. ATP + dGDP <=> ADP + dGTP (R01857, EC 2.7.4.6). Catalysed by nucleoside-diphosphate kinase: ndk.
Step 5: New starting compound: CDP => dCDP. dCDP + Thioredoxin disulfide + H2O <=> Thioredoxin + CDP (R02024, EC 1.17.4.1). Catalysed by ribonucleoside-diphosphate reductase alpha chain: nrdE; ribonucleoside-diphosphate reductase beta chain: nrdF.
Step 6: dCDP <=> dCTP. ATP + dCDP <=> ADP + dCTP (R02326, EC 2.7.4.6). Catalysed by nucleoside-diphosphate kinase: ndk.
Step 7: New starting compound: UDP <=> dUDP. dUDP + Thioredoxin disulfide + H2O <=> Thioredoxin + UDP (R02018, EC 1.17.4.1). Catalysed by ribonucleoside-diphosphate reductase alpha chain: nrdE; ribonucleoside-diphosphate reductase beta chain: nrdF.
Step 8: dUDP <=> dUTP. ATP + dUDP <=> ADP + dUTP (R02331, EC 2.7.4.6). Catalysed by nucleoside-diphosphate kinase: ndk.

Guanine ribonucleotide biosynthesis, IMP => GDP,GTP (module M00050, complete in this genome)
Step 1: IMP => Xanthosine 5'-phosphate. IMP + NAD+ + H2O <=> Xanthosine 5'-phosphate + NADH + H+ (R01130, EC 1.1.1.205). Catalysed by IMP dehydrogenase: R4B61_02815.
Step 2: Xanthosine 5'-phosphate => GMP. ATP + Xanthosine 5'-phosphate + Ammonia <=> AMP + Diphosphate + GMP (R01230, EC 6.3.5.2). Catalysed by GMP synthase (glutamine-hydrolysing): guaA (R4B61_02810). Alternatively: ATP + Xanthosine 5'-phosphate + L-Glutamine + H2O <=> AMP + Diphosphate + GMP + L-Glutamate (R01231, EC 6.3.5.2). Catalysed by GMP synthase (glutamine-hydrolysing): guaA.
Step 3: GMP <=> GDP. ATP + GMP <=> ADP + GDP (R00332, EC 2.7.4.8). Catalysed by guanylate kinase: gmk (R4B61_05475).
Step 4: GDP <=> GTP. ATP + GDP <=> ADP + GTP (R00330, EC 2.7.4.6). Catalysed by nucleoside-diphosphate kinase: ndk.

Pyrimidine deoxyribonucleotide biosynthesis, UDP => dTTP (module M00938, complete in this genome)
Step 1: UDP <=> dUDP. Reaction R02018 (nrdE, nrdF), as in step 7 of module M00053.
Step 2: dUDP <=> dUTP. Reaction R02331 (ndk), as in step 8 of module M00053.
Step 3: dUTP => dUMP. Reaction R02100.
Step 4: dUMP => dTMP. Reaction R02101 or R06613.
Step 5: dTMP => dTDP. ATP + dTMP <=> ADP + dTDP (R02094, EC 2.7.4.9). Catalysed by dTMP kinase: tmk (R4B61_07150).
Step 6: dTDP <=> dTTP. ATP + dTDP <=> ADP + dTTP (R02093, EC 2.7.4.6). Catalysed by nucleoside-diphosphate kinase: ndk.

Adenine ribonucleotide biosynthesis, IMP => ADP,ATP (module M00049, complete in this genome)
Step 1: IMP => N6-(1,2-Dicarboxyethyl)-AMP. Reaction R01135.
Step 2: N6-(1,2-Dicarboxyethyl)-AMP => AMP. N6-(1,2-Dicarboxyethyl)-AMP <=> Fumarate + AMP (R01083, EC 4.3.2.2). Catalysed by adenylosuccinate lyase: purB (R4B61_03120).
Step 3: AMP <=> ADP. Reaction R00127 or R00333.
Step 4: ADP <=> ATP. ATP + NDP <=> ADP + Nucleoside triphosphate (R00331, EC 2.7.4.6). Catalysed by nucleoside-diphosphate kinase: ndk.

Pyrimidine ribonucleotide biosynthesis, UMP => UDP/UTP,CDP/CTP (module M00052, partly present)
Step 1: UMP <=> UDP. ATP + UMP <=> ADP + UDP (R00158, EC 2.7.4.22). Catalysed by uridylate kinase: pyrH (R4B61_06215).
Step 2: UDP <=> UTP. ATP + UDP <=> ADP + UTP (R00156, EC 2.7.4.6). Catalysed by nucleoside-diphosphate kinase: ndk.
Step 3: UTP => CTP. Reaction R00571 or R00573.
Step 4: CTP <=> CDP. ATP + CDP <=> ADP + CTP (R00570, EC 2.7.4.6). Catalysed by nucleoside-diphosphate kinase: ndk.

Further reactions
* Adenosine => Inosine. Adenosine + H2O <=> Inosine + Ammonia (R01560, EC 3.5.4.4). Catalysed by adenosine deaminase: add (R4B61_03500).
* Guanine => Xanthine. Guanine + H2O <=> Xanthine + Ammonia (R01676, EC 3.5.4.3). Catalysed by guanine deaminase: guaD (R4B61_02440).
* Hypoxanthine => IMP. IMP + Diphosphate <=> Hypoxanthine + 5-Phospho-alpha-D-ribose 1-diphosphate (R01132, EC 2.4.2.8). Catalysed by hypoxanthine phosphoribosyltransferase: hpt (R4B61_00050).
* Guanine => GMP. GMP + Diphosphate <=> Guanine + 5-Phospho-alpha-D-ribose 1-diphosphate (R01229, EC 2.4.2.8). Catalysed by hypoxanthine phosphoribosyltransferase: hpt.
* dGMP <=> dGDP. ATP + dGMP <=> ADP + dGDP (R02090, EC 2.7.4.8). Catalysed by guanylate kinase: gmk.
* Cytosine => Uracil. Cytosine + H2O <=> Uracil + Ammonia (R00974, EC 3.5.4.1). Catalysed by cytosine/creatinine deaminase: codA (R4B61_06735).
* Uracil => UMP. UMP + Diphosphate <=> Uracil + 5-Phospho-alpha-D-ribose 1-diphosphate (R00966, EC 2.4.2.9). Catalysed by uracil phosphoribosyltransferase: upp (R4B61_06405); pyrimidine operon attenuation protein / uracil phosphoribosyltransferase: pyrR (R4B61_05705).
* Uridine => UMP. ATP + Uridine <=> ADP + UMP (R00964, EC 2.7.1.48). Catalysed by uridine kinase: udk (R4B61_05350).
* Uridine => UMP. GTP + Uridine <=> GDP + UMP (R00968, EC 2.7.1.48). Catalysed by uridine kinase: udk.
* Cytidine => CMP. ATP + Cytidine <=> ADP + CMP (R00513, EC 2.7.1.48). Catalysed by uridine kinase: udk.
* CMP <=> CDP. ATP + CMP <=> ADP + CDP (R00512, EC 2.7.4.25). Catalysed by CMP/dCMP kinase: cmk (R4B61_05895).
* Cytidine => CMP. GTP + Cytidine <=> GDP + CMP (R00517, EC 2.7.1.48). Catalysed by uridine kinase: udk.
* dUMP => dUDP. ATP + dUMP <=> ADP + dUDP (R02098, EC 2.7.4.9). Catalysed by dTMP kinase: tmk.
* dCMP <=> dCDP. ATP + dCMP <=> ADP + dCDP (R01665, EC 2.7.4.25). Catalysed by CMP/dCMP kinase: cmk.
* Xanthine => Xanthosine 5'-phosphate. Xanthosine 5'-phosphate + Diphosphate <=> Xanthine + 5-Phospho-alpha-D-ribose 1-diphosphate (R02142, EC 2.4.2.8). Catalysed by hypoxanthine phosphoribosyltransferase: hpt.
* dIDP <=> dITP. ATP + dIDP <=> ADP + dITP (R03530, EC 2.7.4.6). Catalysed by nucleoside-diphosphate kinase: ndk.
* IDP <=> ITP. ATP + IDP <=> ADP + ITP (R00722, EC 2.7.4.6). Catalysed by nucleoside-diphosphate kinase: ndk.
* Deoxyadenosine => Deoxyinosine. Deoxyadenosine + H2O <=> Deoxyinosine + Ammonia (R02556, EC 3.5.4.4). Catalysed by adenosine deaminase: add.

Modules complete in this genome
* Adenine ribonucleotide biosynthesis, IMP => ADP,ATP (M00049)
* Guanine ribonucleotide biosynthesis, IMP => GDP,GTP (M00050)
* Deoxyribonucleotide biosynthesis, ADP/GDP/CDP/UDP => dATP/dGTP/dCTP/dUTP (M00053)
* Pyrimidine deoxyribonucleotide biosynthesis, UDP => dTTP (M00938)
